# Cardiolipin Biosynthesis CL(10:0/14:1(9Z)/24:1(9Z)/24:0) (PW004750)

Organism: Saccharomyces cerevisiae S288C
Source: YMDB

## Reactions of these enzymes among the pathway's metabolites
1. PA(10:0/14:1(9Z)) + Hydrogen Ion + Cytidine triphosphate => Pyrophosphate + CDP-DG(10:0/14:1(9Z)); enzyme: Phosphatidate cytidylyltransferase (CDS1), Phosphatidate cytidylyltransferase, mitochondrial (TAM41)
2. CDP-DG(10:0/14:1(9Z)) + Glycerol 3-phosphate => PGP(16:0/16:0) + Hydrogen Ion + Cytidine monophosphate; enzyme: CDP-diacylglycerol--glycerol-3-phosphate 3-phosphatidyltransferase (PGS1)
3. PGP(16:0/16:0) + water => phosphate + PG(16:0/16:0); enzyme: Phosphatidylglycerophosphatase GEP4, mitochondrial (GEP4)
4. PG(16:0/16:0) + CDP-DG(24:1(9Z)/24:0) => Cytidine monophosphate + Hydrogen Ion + CL(10:0/14:1(9Z)/24:1(9Z)/24:0); enzyme: Cardiolipin synthase (CRD1)
5. CL(10:0/14:1(9Z)/24:1(9Z)/24:0) => 1-MLCL(0:0/16:0/16:0/16:0); enzyme: Cld1p (N1P9W4)
6. 2-MLCL(16:0/16:0/16:0/0:0) => CL(10:0/14:1(9Z)/24:1(9Z)/24:0); enzyme: Taz1p (N1NWI7)

## Proteins
Probable 1-acyl-sn-glycerol-3-phosphate acyltransferase (SLC1, YDL052C, P33333); Glycerol-3-phosphate O-acyltransferase 1 (GPT1, YBL011W, P32784); Glycerol-3-phosphate O-acyltransferase 2 (GPT2, YKR067W, P36148); Lysophospholipid acyltransferase (ALE1, YOR175C, Q08548); CDP-diacylglycerol--glycerol-3-phosphate 3-phosphatidyltransferase (PGS1, YCL004W, P25578); Phosphatidate cytidylyltransferase (CDS1, YBR029C, P38221); Cardiolipin synthase (CRD1, YDL142C, Q07560); Lipase 5 (TGL5, YOR081C, Q12043); Lipase 4 (TGL4, YKR089C, P36165); Phosphatidylglycerophosphatase GEP4, mitochondrial (GEP4, YHR100C, P38812); Taz1p (N1NWI7); Cld1p (N1P9W4); Mitochondrial distribution and morphology protein 35 (MDM35, YKL053C-A, O60200); Mitochondrial distribution and morphology protein 10 (MDM10, YAL010C, P18409); Maintenance of mitochondrial morphology protein 1 (MMM1, YLL006W, P41800); Mitochondrial distribution and morphology protein 34 (MDM34, YGL219C, P53083); Phosphatidate cytidylyltransferase, mitochondrial (TAM41, YGR046W, P53230); Protein UPS1, mitochondrial (UPS1, YLR193C, Q05776); Lysophosphatidic acid:oleoyl-CoA acyltransferase 1 (LOA1, YPR139C, Q06508); Mitochondrial distribution and morphology protein 12 (MDM12, YOL009C, Q92328)

## Metabolites
Coenzyme A; Glycerol 3-phosphate; Pyrophosphate; LPA(16:0/0:0); Cytidine triphosphate; Palmityl-CoA; Dihydroxyacetone phosphate; Cytidine monophosphate; NADPH; NADP; hexadec-2-enoyl-CoA; palmitoyl-CoA; hydron; water; phosphate; PA(16:0/16:1(9Z)); CL(10:0/14:1(9Z)/24:1(9Z)/24:0); 1-MLCL(0:0/16:0/16:0/16:0); 2-MLCL(16:0/16:0/16:0/0:0); CDP-DG(10:0/14:1(9Z)); CDP-DG(24:1(9Z)/24:0); PA(10:0/14:1(9Z)); PGP(16:0/16:0); PG(16:0/16:0); Glycerone phosphate